Pathway: Bacterial chemotaxis - Sphingobium sp. YG1
KEGG pathway spyg02030
Organism: Sphingobium sp. YG1 (Prokaryotes > Bacteria > Alphaproteobacteria > Sphingobium)
Projected from a reference pathway through KEGG orthologs, so not all of it need apply to this organism.
Class: Cellular Processes > Cell motility

## Interactions and regulation (reference wiring, genes placed by orthology)
- Key: -> activation, -| inhibition, => induced expression, =| repressed expression, --- binding, -+- dissociation, ..> indirect effect, -/- lost interaction, ... state change.
- YGS_C1P0270 [cheA] -> YGS_C1P0273 [cheB]/YGS_C2P0947 [cheB] (phosphorylation)
- YGS_C1P0273 [cheB]/YGS_C2P0947 [cheB] -> YGS_C1P0279 [mcp]/YGS_C1P2972 [mcp] (demethylation, inhibition)
- YGS_C1P0279 [mcp]/YGS_C1P2972 [mcp] -> YGS_C1P0270 [cheA]
- YGS_C1P0274 [cheR]/YGS_C2P0946 [cheR] -> YGS_C1P0279 [mcp]/YGS_C1P2972 [mcp] (methylation, inhibition)
- YGS_C1P3182 [fliN]/YGS_C2P1234 [fliN] ..> the complex of YGS_C1P3149 [motA]/YGS_C1P3161 [motA] + YGS_C1P3148 [motB]

## Genes
- YGS_C1P0274: chemotaxis protein methyltransferase CheR [K00575; EC 2.1.1.80]
- YGS_C2P0946: chemotaxis protein methyltransferase CheR [K00575; EC 2.1.1.80]
- YGS_C1P3182: flagellar motor switch protein FliN/FliY [K02417]
- YGS_C2P1234: type III secretion protein Q [K02417]
- YGS_C1P3149: chemotaxis protein MotA [K02556]
- YGS_C1P3161: chemotaxis protein MotA [K02556]
- YGS_C1P3148: chemotaxis protein MotB [K02557]
- YGS_C1P0279: methyl-accepting chemotaxis protein [K03406]
- YGS_C1P2972: methyl-accepting chemotaxis protein [K03406]
- YGS_C1P0270: two-component system, chemotaxis family, sensor kinase CheA [K03407; EC 2.7.13.3]
- YGS_C1P0273: two-component system, chemotaxis family, response regulator CheB [K03412; EC 3.1.1.61, 3.5.1.44]
- YGS_C2P0947: two-component system, chemotaxis family, response regulator CheB [K03412; EC 3.1.1.61, 3.5.1.44]
